One subsystem of tarmod2 (hongzhonglu/AlphaGEM), a genome-scale metabolic model of Saccharomyces cerevisiae S288C: 6 reactions and 7 genes.

1. H+ transport, mitochondrion-mitochondrial membrane
   H+ [mitochondrion] ⇌ H+ [mitochondrial membrane]

2. glycerol 3-phosphate transport, mitochondrion-mitochondrial membrane
   glycerol 3-phosphate [mitochondrion] ⇌ glycerol 3-phosphate [mitochondrial membrane]

3. CMP transport, mitochondrion-mitochondrial membrane
   CMP [mitochondrion] ⇌ CMP [mitochondrial membrane]
   Genes: Q5A1Z2 or Q59TD1

4. CTP transport, mitochondrion-mitochondrial membrane
   CTP [mitochondrion] ⇌ CTP [mitochondrial membrane]
   Genes: Q5A1Z2 or Q59TD1

5. phosphate transport, mitochondrion-mitochondrial membrane
   phosphate [mitochondrion] ⇌ phosphate [mitochondrial membrane]
   Genes: Q5A1Z2 or A0A1D8PED5 or Q5A7A9 or Q5ANI2 or Q59YD1 or Q5A1Z2 or Q5AP79

6. diphosphate transport, mitochondrion-mitochondrial membrane
   diphosphate [mitochondrion] ⇌ diphosphate [mitochondrial membrane]

Genes: Q5A1Z2, Q59TD1, A0A1D8PED5, Q5A7A9, Q5ANI2, Q59YD1, Q5AP79

Subsystem: Transport [m, mm]